Path2Models BMID000000140924: Arginine and proline metabolism
Organism: Thermoanaerobacter italicus (strain DSM 9252 / Ab9)
41 reactions and 60 genes.
The model assigns no subsystems; reactions are grouped by the KEGG pathway of their KEGG reaction, so a group may be only a fragment of its pathway. Arrows are two-way because the pipeline did not curate directions.

reaction | equation | compartment | EC | gene rule | PMID
MNXR32767_i: L-Glutamate:ammonia ligase (ADP-forming) | H(+) + L-glutamine zwitterion + ADP + phosphate <=> NH4(+) + ATP + L-glutamate | intracellular | 6.3.1.2 | Thit_0783 or Thit_1275 or MetaCyc_GHTM_1312_MONOMER or MetaCyc_GHTM_813_MONOMER | -
MNXR32818_i: L-glutamate:NAD+ oxidoreductase (deaminating) | H2O + NAD(+) + L-glutamate <=> H(+) + NADH(2-) + NH4(+) + 2-oxoglutarate | intracellular | 1.4.1.2, 1.4.1.3, 1.4.1.4 | Thit_1139 or Thit_0552 or Thit_1162 or Thit_2179 | -
MNXR30610_i: N2-Acetyl-L-ornithine:2-oxoglutarate aminotransferase | 2-oxoglutarate + N(2)-acetyl-L-ornithine zwitterion <=> 2-acetamido-5-oxopentanoate + L-glutamate | intracellular | 2.6.1.11 | Thit_2169 or MetaCyc_GHTM_2099_MONOMER or MetaCyc_GHTM_2241_MONOMER | -
MNXR571_i: N-acetyl-L-glutamate-5-semialdehyde:NADP+ 5-oxidoreductase (phosphrylating) | H(+) + N-acetyl-L-gamma-glutamyl phosphate(3-) + NADPH <=> 2-acetamido-5-oxopentanoate + NADP(+) + phosphate | intracellular | 1.2.1.38 | Thit_2172 or MetaCyc_GHTM_2244_MONOMER | -
MNXR55820_i: L-Proline:NADP+ 5-oxidoreductase | 2 H(+) + (S)-1-pyrroline-5-carboxylate + NADPH <=> L-proline + NADP(+) | intracellular | 1.5.1.2 | Thit_1156 or MetaCyc_GHTM_1193_MONOMER | -
MNXR3012_i: trans-4-Hydroxy-L-proline:NADP+ 5-oxidoreductase | H(+) + H(+) + NADPH + 1-pyrroline-3-hydroxy-5-carboxylate <=> NADP(+) + trans-4-hydroxy-L-proline zwitterion | intracellular | 1.5.1.12, 1.5.1.2 | Thit_1156 | -
MNXR3011_i: trans-4-Hydroxy-L-proline:NAD+ 5-oxidoreductase | H(+) + H(+) + NADH(2-) + 1-pyrroline-3-hydroxy-5-carboxylate <=> NAD(+) + trans-4-hydroxy-L-proline zwitterion | intracellular | 1.5.1.12, 1.5.1.2 | Thit_1156 | -
MNXR59472_i: trans-4-Hydroxy-L-proline:(acceptor) oxidoreductase | H(+) + FADH2 + 1-pyrroline-3-hydroxy-5-carboxylate <=> trans-4-hydroxy-L-proline zwitterion + FAD | intracellular | 1.5.-.-, 1.5.1.12, 1.5.99.8 | Thit_1156 | -
MNXR4062_i: L-Proline:NAD+ 5-oxidoreductase | H(+) + H(+) + NADH(2-) + (S)-1-pyrroline-5-carboxylate <=> L-proline + NAD(+) | intracellular | 1.5.1.2, 1.5.99.8 | Thit_1156 | -
MNXR3689_i: N4-Acetylaminobutanal:NAD+ oxidoreductase | 2 H(+) + NADH(2-) + 4-acetamidobutanoate <=> 4-acetamidobutanal + H2O + NAD(+) | intracellular | 1.2.1.3 | MetaCyc_GHTM_1626_MONOMER | -
MNXR4831_i: N-succinyl-L-glutamate 5-semialdehyde:NAD+ oxidoreductase | 2 H(+) + NADH(2-) + N-(3-carboxylatopropanoyl)-L-glutamate(3-) <=> N-succinyl-L-glutamic 5-semialdehyde(2-) + H2O + NAD(+) | intracellular | 1.2.1.71 | MetaCyc_GHTM_1626_MONOMER | -
MNXR56693_i: L-proline:(acceptor) oxidoreductase | H(+) + AH2 + (S)-1-pyrroline-5-carboxylate <=> L-proline + an oxidized electron acceptor | intracellular | 1.5.99.8 | Thit_1156 | -
MNXR2454_i: L-glutamate-5-semialdehyde:NADP+ 5-oxidoreductase (phosphorylating) | H(+) + L-gamma-glutamyl phosphate(2-) + NADPH <=> L-glutamic 5-semialdehyde zwitterion + NADP(+) + phosphate | intracellular | 1.2.1.41 | Thit_1072 or MetaCyc_GHTM_1109_MONOMER | -
MNXR2453_i: R03314 | H(+) + H2O + (S)-1-pyrroline-5-carboxylate <=> L-glutamic 5-semialdehyde zwitterion | intracellular | - | - | -
MNXR7577_i: L-Arginine,NADPH:oxygen oxidoreductase (nitric-oxide-forming) | 4 H2O + 2 L-citrulline zwitterion + 2 nitric oxide + 3 NADP(+) <=> H(+) + 4 dioxygen + 3 NADPH + 2 L-argininium(1+) | intracellular | 1.14.13.165, 1.14.13.39 | Thit_0090 or MetaCyc_GHTM_996_MONOMER | -
MNXR782_i: 2-(Nomega-L-arginino)succinate arginine-lyase (fumarate-forming) | L-argininium(1+) + fumarate(2-) <=> (N(omega)-L-arginino)succinate(1-) | intracellular | 4.3.2.1 | Thit_2165 or MetaCyc_GHTM_2237_MONOMER | -
MNXR783_i: L-Citrulline:L-aspartate ligase (AMP-forming) | H(+) + diphosphate(3-) + AMP + (N(omega)-L-arginino)succinate(1-) <=> L-citrulline zwitterion + ATP + L-aspartate(1-) | intracellular | 6.3.4.5 | Thit_2166 or MetaCyc_GHTM_2238_MONOMER | -
MNXR3940_i: Carbamoyl-phosphate:L-ornithine carbamoyltransferase | H(+) + L-citrulline zwitterion + phosphate <=> L-ornithinium(1+) + carbamoyl phosphate(2-) | intracellular | 2.1.3.3 | Thit_0533 or MetaCyc_GHTM_551_MONOMER | -
MNXR33559_i: N2-Acetyl-L-ornithine:L-glutamate N-acetyltransferase | L-ornithinium(1+) + N-acetyl-L-glutamate(2-) <=> N(2)-acetyl-L-ornithine zwitterion + L-glutamate | intracellular | 2.3.1.35 | Thit_2171 or MetaCyc_GHTM_2243_MONOMER | -
MNXR437_i: N2-Acetyl-L-ornithine amidohydrolase | H2O + N(2)-acetyl-L-ornithine zwitterion <=> L-ornithinium(1+) + acetate | intracellular | 3.5.1.14, 3.5.1.16 | Thit_2171 or MetaCyc_GHTM_2049_MONOMER | -
MNXR30582_i: acetyl-CoA:L-glutamate N-acetyltransferase | H(+) + CoA + N-acetyl-L-glutamate(2-) <=> acetyl-CoA(4-) + L-glutamate | intracellular | 2.1.4.1, 2.3.1.1 | Thit_2171 or MetaCyc_GHTM_2243_MONOMER | -
MNXR59766_i: L-erythro-4-hydroxyglutamate:2-oxoglutarate aminotransferase | 2-oxoglutarate + 4-hydroxy-L-glutamate(1-) <=> L-glutamate + D-4-hydroxy-2-oxoglutarate | intracellular | 2.6.1.1, 2.6.1.23 | Thit_1162 | -
MNXR56317_i: D-4-Hydroxy-2-oxoglutarate glyoxylate-lyase | pyruvate + glyoxylate <=> D-4-hydroxy-2-oxoglutarate | intracellular | 4.1.1.3, 4.1.2.14, 4.1.3.16 | Thit_1131 or Thit_0162 or Thit_0170 or Thit_0181 or Thit_1730 | -
MNXR59767_i: D-Aspartate:2-oxoglutarate aminotransferase | 4-hydroxy-L-glutamate(1-) + oxaloacetate <=> D-4-hydroxy-2-oxoglutarate + D-aspartate(1-) | intracellular | 2.6.1.21 | Thit_1162 | -
MNXR32778_i: ATP:L-glutamate 5-phosphotransferase | ATP + L-glutamate <=> L-gamma-glutamyl phosphate(2-) + ADP | intracellular | 2.7.2.11 | Thit_1071 or MetaCyc_GHTM_1108_MONOMER | -
MNXR32288_i: putrescine:2-oxoglutarate aminotransferase | putrescine + 2-oxoglutarate <=> 4-ammoniobutanal + L-glutamate | intracellular | 2.6.1.29, 2.6.1.82 | Thit_2031 | -
MNXR32746_i: L-Glutamine amidohydrolase | H2O + L-glutamine zwitterion <=> NH4(+) + L-glutamate | intracellular | 1.4.1.13, 1.4.7.1, 3.5.1.2, 3.5.1.38, 4.3.3.6, 6.3.5.4, 6.3.5.5 | Thit_0783 or Thit_1275 or MetaCyc_GHTM_570_MONOMER or MetaCyc_GHTM_571_MONOMER or MetaCyc_GHTM_894_MONOMER or MetaCyc_GHTM_2239_MONOMER or MetaCyc_GHTM_2240_MONOMER or MetaCyc_GHTM_2251_MONOMER or MetaCyc_GHTM_505_MONOMER or MetaCyc_GHTM_1306_MONOMER | -
MNXR33333_i: L-Glutamate:NADP+ oxidoreductase (deaminating) | H2O + NADP(+) + L-glutamate <=> H(+) + NH4(+) + 2-oxoglutarate + NADPH | intracellular | 1.4.1.13, 1.4.1.2, 1.4.1.3, 1.4.1.4 | Thit_0552 or Thit_1139 or Thit_1162 or Thit_2179 or MetaCyc_GHTM_570_MONOMER or MetaCyc_GHTM_2251_MONOMER or MetaCyc_GHTM_1306_MONOMER | -
MNXR3851_i: N2-(D-1,3-dicarboxypropyl)-L-arginine:NADP+ oxidoreductase (L-arginine-forming) | H2O + D-nopalinate(1-) + NADP(+) <=> H(+) + 2-oxoglutarate + NADPH + L-argininium(1+) | intracellular | 1.5.1.19 | MetaCyc_GHTM_892_MONOMER | -
MNXR777_i: L-Arginine iminohydrolase | H2O + L-argininium(1+) <=> NH4(+) + L-citrulline zwitterion | intracellular | 3.5.3.15, 3.5.3.6 | Thit_0090 or MetaCyc_GHTM_104_MONOMER | -
MNXR55775_i: N-(omega)-Hydroxyarginine,NADPH:oxygen oxidoreductase (nitric-oxide-forming) | H(+) + 2 H2O + 2 L-citrulline zwitterion + 2 nitric oxide + NADP(+) <=> 2 H(+) + 2 N(omega)-hydroxyarginine + 2 dioxygen + NADPH | intracellular | 1.14.13.165, 1.14.13.39 | MetaCyc_GHTM_996_MONOMER | -
MNXR55774_i: L-Arginine,NADPH:oxygen oxidoreductase (N-(omega)-hydroxyarginine-forming) | H(+) + dioxygen + NADPH + L-argininium(1+) <=> H(+) + N(omega)-hydroxyarginine + H2O + NADP(+) | intracellular | 1.14.13.165, 1.14.13.39 | MetaCyc_GHTM_996_MONOMER | -
MNXR1064_i: ATP:carbamate phosphotransferase | 2 H(+) + carbamoyl phosphate(2-) + ADP <=> CO(2) + NH4(+) + ATP | intracellular | 2.7.2.2 | Thit_0535 or MetaCyc_GHTM_553_MONOMER | -
MNXR484_i: S-adenosyl-L-methionine carboxy-lyase [(5-deoxy-5-adenosyl)(3-aminopropyl)methylsulfonium-forming] | H(+) + S-adenosyl-L-methionine <=> CO(2) + S-adenosylmethioninaminium | intracellular | 4.1.1.50 | Thit_1149 or MetaCyc_GHTM_1186_MONOMER | -
MNXR4892_i: S-adenosylmethioninamine:putrescine 3-aminopropyltransferase | H(+) + spermidine(3+) + 5'-S-methyl-5'-thioadenosine <=> putrescine + S-adenosylmethioninaminium | intracellular | 2.5.1.16 | Thit_1129 or MetaCyc_GHTM_1166_MONOMER | -
MNXR4895_i: S-adenosylmethioninamine:spermidine 3-aminopropyltransferase | H(+) + 5'-S-methyl-5'-thioadenosine + spermine(4+) <=> spermidine(3+) + S-adenosylmethioninaminium | intracellular | 2.5.1.16, 2.5.1.22 | Thit_1129 | -
MNXR558_i: Agmatine amidinohydrolase | H2O + agmatinium(2+) <=> urea + putrescine | intracellular | 3.5.3.11 | Thit_1130 or MetaCyc_GHTM_1167_MONOMER | -
MNXR6370_i: Carbon-dioxide:ammonia ligase (ADP-forming,carbamate-phosphorylating) | 3 H(+) + carbamoyl phosphate(2-) + 2 ADP + phosphate <=> CO(2) + NH4(+) + H2O + 2 ATP | intracellular | 6.3.4.16 | Thit_0535 or MetaCyc_GHTM_2239_MONOMER or MetaCyc_GHTM_2240_MONOMER | -
MNXR778_i: L-arginine carboxy-lyase (agmatine-forming) | H(+) + L-argininium(1+) <=> CO(2) + agmatinium(2+) | intracellular | 4.1.1.19 | MetaCyc_GHTM_1024_MONOMER | -
MNXR55041_i: 4-Guanidinobutanamide amidohydrolase | H2O + 4-guanidiniumylbutanamide(1+) <=> 4-guanidinobutanoic acid zwitterion + NH4(+) | intracellular | 3.5.1.4 | Thit_1709 or MetaCyc_GHTM_611_MONOMER | -
MNXR382_i: ATP:N-acetyl-L-glutamate 5-phosphotransferase | ATP + N-acetyl-L-glutamate(2-) <=> N-acetyl-L-gamma-glutamyl phosphate(3-) + ADP | intracellular | 2.7.2.8 | Thit_2170 or MetaCyc_GHTM_2242_MONOMER | -